Path2Models BMID000000142034: Biosynthesis of type II polyketide products
Organism: Pseudomonas putida (strain W619)
1 reaction and 7 genes.
The model assigns no subsystems; reactions are grouped by the KEGG pathway of their KEGG reaction, so a group may be only a fragment of its pathway. Arrows are two-way because the pipeline did not curate directions.

- 2 H(+) + NADH(2-) + flavin mononucleotide ⇌ FMNH2 + NAD(+) in the intracellular. FMNH2:NAD+ oxidoreductase (EC 1.5.1.-, 1.5.1.29, 1.5.1.39, 1.5.1.41, 1.5.1.42), encoded by PputW619_4976 or MetaCyc_GHHJ_997_MONOMER or MetaCyc_GHHJ_1606_MONOMER or MetaCyc_GHHJ_3970_MONOMER or MetaCyc_GHHJ_4201_MONOMER or MetaCyc_GHHJ_4475_MONOMER or MetaCyc_GHHJ_4980_MONOMER.

Genes: PputW619_4976, MetaCyc_GHHJ_997_MONOMER, MetaCyc_GHHJ_1606_MONOMER, MetaCyc_GHHJ_3970_MONOMER, MetaCyc_GHHJ_4201_MONOMER, MetaCyc_GHHJ_4475_MONOMER, MetaCyc_GHHJ_4980_MONOMER